output_orthofinder_from_CFT073 (PaulineGHG/aucomana): L-ornithine biosynthesis II
Organism: an organism or community that the file does not name
3 reactions and 3 genes.

1. Ornithine--oxo-glutarate aminotransferase (ORNITHINE-GLU-AMINOTRANSFERASE-RXN)
   L-ornithine + 2-oxoglutarate <=> L-glutamate + L-glutamate-5-semialdehyde  (cytosol)
   Genes: SF3114

2. Glutamate 5-kinase (GLUTKIN-RXN)
   L-glutamate + ATP => γ-L-glutamyl 5-phosphate + ADP  (cytosol)
   Genes: SF0292

3. Gamma-glutamyl phosphate reductase (GLUTSEMIALDEHYDROG-RXN)
   γ-L-glutamyl 5-phosphate + NADPH + H+ => phosphate + NADP+ + L-glutamate-5-semialdehyde  (cytosol)
   Genes: SF0293